One subsystem of MegaModel for ASV00239 from 2 GCFs (ModelSEED/ProjectNotebooks), a genome-scale metabolic model of an organism or community that the file does not name: 138 reactions and 11 genes.
The model file names no subsystems; reactions are grouped by the subsystem or pathway that their identifiers have in BiGG, VMH, KEGG or MetaCyc, so a group may be only a fragment of its pathway.

1. 14-methyl-hexa-decanoyl-ACP[acyl-carrier-protein] transferase, EC 2.3.1.180
   14-methyl-hexa-decanoyl-ACP + CoA ⇌ acyl carrier protein + fa12coa,Anteiso-C17:0 CoA Anteisoheptadecanoyl-CoA  (cytosol)
   Genes: ADH66_RS00195

2. 2-methylbutanoyl-CoA[acyl-carrier-protein] transferase, EC 2.3.1.180
   2-methylbutanoyl-CoA(4-) + acyl carrier protein ⇌ 2-methylbutanoyl-ACP,2-methylbutyryl-ACP + CoA  (cytosol)
   Genes: ADH66_RS00195

3. 12-methyl-tetra-decanoyl-ACP[acyl-carrier-protein] transferase, EC 2.3.1.180
   12-methyl-tetra-decanoyl-ACP + CoA ⇌ acyl carrier protein + fa4coa,Anteiso-C15:0 CoA Anteisopentadecanoyl-CoA  (cytosol)
   Genes: ADH66_RS00195

4. 2-methylpropionyl-CoA[acyl-carrier-protein] transferase, EC 2.3.1.180
   acyl carrier protein + isobutyryl-CoA(4-) ⇌ 2-methylpropionyl-ACP,isobutyryl-ACP + CoA  (cytosol)
   Genes: ADH66_RS00195

5. 14-methyl-pentadecanoyl-ACP[acyl-carrier-protein] transferase, EC 2.3.1.180
   14-methyl-pentadecanoyl-ACP + CoA ⇌ acyl carrier protein + fa6coa,Iso-C16:0 CoA Isohexadecanoyl-CoA  (cytosol)
   Genes: ADH66_RS00195

6. 15-methyl-hexa-decanoyl-ACP[acyl-carrier-protein] transferase, EC 2.3.1.180
   15-methyl-hexa-decanoyl-ACP + CoA ⇌ acyl carrier protein + fa11coa, Iso-C17:0 CoA Isoheptadecanoyl-CoA  (cytosol)
   Genes: ADH66_RS00195

7. 13-methyl-tetra-decanoyl-ACP[acyl-carrier-protein] transferase, EC 2.3.1.180
   13-methyl-tetra-decanoyl-ACP + CoA ⇌ acyl carrier protein + fa3coa,Iso-C15:0 CoA Isopentadecanoyl-CoA  (cytosol)
   Genes: ADH66_RS00195

8. 12-methyl-tridecanoyl-ACP[acyl-carrier-protein] transferase, EC 2.3.1.180
   12-methyl-tridecanoyl-ACP + CoA ⇌ acyl carrier protein + fa1coa,Iso-C14:0 CoA Isotetradecanoyl-CoA  (cytosol)
   Genes: ADH66_RS00195

9. 3-methylbutanoyl-CoA[acyl-carrier-protein] transferase, EC 2.3.1.180
   Isovaleryl-CoA + acyl carrier protein ⇌ 3-methylbutanoyl-ACP,isovaleryl-ACP + CoA  (cytosol)
   Genes: ADH66_RS00195

10. hexadecanoyl-ACP[acyl-carrier-protein] transferase, EC 2.3.1.180
   CoA + Palmitoyl-ACP (n-C16:0ACP) ⇌ acyl carrier protein + Palmitoyl-CoA (n-C16:0CoA)  (cytosol)
   Genes: ADH66_RS00195

11. stearyl-ACP[acyl-carrier-protein] transferase, EC 2.3.1.180
   CoA + Octadecanoyl-ACP (n-C18:0ACP) ⇌ acyl carrier protein + Stearoyl-CoA (n-C18:0CoA)  (cytosol)
   Genes: ADH66_RS00195

12. tetradecanoyl-ACP[acyl-carrier-protein] transferase, EC 2.3.1.180
   CoA + Myristoyl-ACP (n-C14:0ACP) ⇌ acyl carrier protein + Tetradecanoyl-CoA (n-C14:0CoA)  (cytosol)
   Genes: ADH66_RS00195

13. myristoyl-1-acylglycerol-3-phosphate O-acyltransferase, EC 2.3.1.51
   1-tetradecanoyl-sn-glycerol 3-phosphate + Tetradecanoyl-CoA (n-C14:0CoA) → 1,2-ditetradecanoyl-sn-glycerol 3-phosphate + CoA  (cytosol)
   Genes: ADH66_RS00510

14. CDP-diacylglycerol synthetase (n-C14:0), EC 2.7.7.41
   CTP + H+ + 1,2-ditetradecanoyl-sn-glycerol 3-phosphate → CDP-1,2-ditetradecanoylglycerol + Diphosphate  (cytosol)
   Genes: ADH66_RS11645

15. Phosphatidylglycerol synthase (n-C14:0), EC 2.7.8.5
   CDP-1,2-ditetradecanoylglycerol + Glycerol 3-phosphate → Phosphatidylglycerophosphate (ditetradecanoyl, n-C14:0) + CMP + H+  (cytosol)
   Genes: ADH66_RS00265 or ADH66_RS17585

16. stearoyl-1-acylglycerol-3-phosphate O-acyltransferase, EC 2.3.1.51
   1-octadecanoyl-sn-glycerol 3-phosphate + Stearoyl-CoA (n-C18:0CoA) → 1,2-dioctadecanoyl-sn-glycerol 3-phosphate + CoA  (cytosol)
   Genes: ADH66_RS00510

17. CDP-diacylglycerol synthetase (n-C18:0), EC 2.7.7.41
   CTP + H+ + 1,2-dioctadecanoyl-sn-glycerol 3-phosphate → CDP-1,2-dioctadecanoylglycerol + Diphosphate  (cytosol)
   Genes: ADH66_RS11645

18. Phosphatidylglycerol synthase (n-C18:0), EC 2.7.8.5
   CDP-1,2-dioctadecanoylglycerol + Glycerol 3-phosphate → CMP + H+ + Phosphatidylglycerophosphate (dioctadecanoyl, n-C18:0)  (cytosol)
   Genes: ADH66_RS17585 or ADH66_RS00265

19. phosphatidylglycerol phosphate phosphatase (n-C18:0), EC 3.1.3.27
   Phosphatidylglycerophosphate (dioctadecanoyl, n-C18:0) + H2O → Phosphatidylglycerol (dioctadecanoyl, n-C18:0) + phosphate  (cytosol)

20. stearoyl-cardiolipin synthase, EC 2.7.8.-
   2 Phosphatidylglycerol (dioctadecanoyl, n-C18:0) ⇌ cardiolipin (tetraoctadecanoyl, n-C18:0) + Glycerol  (cytosol)

21. anteisoheptadecanoyl-cardiolipin synthase, EC 2.7.8.-
   2 Phosphatidylglycerol (14-methyl-hexadecanoyl, anteiso-C17) ⇌ cardiolipin (14-methyl-hexadecanoyl, anteiso-C17) + Glycerol  (cytosol)

22. isoheptadecanoyl-cardiolipin synthase, EC 2.7.8.-
   2 Phosphatidylglycerol (15-methyl-hexadecanoyl, iso-C17) ⇌ cardiolipin (15-methyl-hexadecanoyl, iso-C17) + Glycerol  (cytosol)

23. Phosphatidylserine syntase (n-C18:0), EC 2.7.8.8
   CDP-1,2-dioctadecanoylglycerol + L-serine → CMP + H+ + phosphatidylserine (dioctadecanoyl, n-C18:0)  (cytosol)

24. Phosphatidylserine decarboxylase (n-C18:0), EC 4.1.1.65
   phosphatidylserine (dioctadecanoyl, n-C18:0) + H+ → phosphatidylethanolamine (dioctadecanoyl, n-C18:0) + CO2  (cytosol)

25. palmitoyl-1-acylglycerol-3-phosphate O-acyltransferase, EC 2.3.1.51
   1-hexadecanoyl-sn-glycerol 3-phosphate + Palmitoyl-CoA (n-C16:0CoA) → 1,2-dihexadecanoyl-sn-glycerol 3-phosphate + CoA  (cytosol)
   Genes: ADH66_RS00510

26. CDP-diacylglycerol synthetase (n-C16:0), EC 2.7.7.41
   CTP + H+ + 1,2-dihexadecanoyl-sn-glycerol 3-phosphate → CDP-1,2-dihexadecanoylglycerol + Diphosphate  (cytosol)
   Genes: ADH66_RS11645

27. Phosphatidylglycerol synthase (n-C16:0), EC 2.7.8.5
   CDP-1,2-dihexadecanoylglycerol + Glycerol 3-phosphate → Phosphatidylglycerophosphate (dihexadecanoyl, n-C16:0) + CMP + H+  (cytosol)
   Genes: ADH66_RS17585 or ADH66_RS00265

28. isotetradecanoyl-1-acylglycerol-3-phosphate O-acyltransferase, EC 2.3.1.51
   1-isotetradecanoyl-sn-glycerol 3-phosphate (12-methyl-tridecanoyl, iso-C14) + fa1coa,Iso-C14:0 CoA Isotetradecanoyl-CoA → 1,2-diisotetradecanoyl-sn-glycerol 3-phosphate (12-methyl-tridecanoyl, iso-C14) + CoA + H+  (cytosol)
   Genes: ADH66_RS00510

29. isotetradecanoyl-phosphatidate cytidylyltransferase, EC 2.7.7.41
   CTP + H+ + 1,2-diisotetradecanoyl-sn-glycerol 3-phosphate (12-methyl-tridecanoyl, iso-C14) → CDP-1,2-diisotetradecanoylglycerol (12-methyl-tridecanoyl, iso-C14) + Diphosphate  (cytosol)
   Genes: ADH66_RS11645

30. isotetradecanoyl-CDPdiacylglycerolsn-glycerol-3-phosphate 3-phosphatidyltransferase, EC 2.7.8.5
   CDP-1,2-diisotetradecanoylglycerol (12-methyl-tridecanoyl, iso-C14) + Glycerol 3-phosphate → Phosphatidylglycerophosphate (12-methyltridecanoyl, iso-C14) + CMP + H+  (cytosol)
   Genes: ADH66_RS17585 or ADH66_RS00265

31. isotetradecanoyl-glycerol-3-phosphate O-acyltransferase, EC 2.3.1.15
   Glycerol 3-phosphate + H+ + fa1coa,Iso-C14:0 CoA Isotetradecanoyl-CoA → 1-isotetradecanoyl-sn-glycerol 3-phosphate (12-methyl-tridecanoyl, iso-C14) + CoA  (cytosol)
   Genes: ADH66_RS04250 and ADH66_RS14875

32. isopentadecanoyl-1-acylglycerol-3-phosphate O-acyltransferase, EC 2.3.1.51
   1-isopentadecanoyl-sn-glycerol 3-phosphate (13-methyl-tetradecanoyl, iso-C15) + fa3coa,Iso-C15:0 CoA Isopentadecanoyl-CoA → 1,2-diisopentadecanoyl-sn-glycerol 3-phosphate (13-methyl-tetradecanoyl, iso-C15) + CoA + H+  (cytosol)
   Genes: ADH66_RS00510

33. isopentadecanoyl-phosphatidate cytidylyltransferase, EC 2.7.7.41
   CTP + H+ + 1,2-diisopentadecanoyl-sn-glycerol 3-phosphate (13-methyl-tetradecanoyl, iso-C15) → CDP-1,2-diisopentadecanoylglycerol (13-methyl-tetradecanoyl, iso-C15) + Diphosphate  (cytosol)
   Genes: ADH66_RS11645

34. isopentadecanoyl-CDPdiacylglycerolsn-glycerol-3-phosphate 3-phosphatidyltransferase, EC 2.7.8.5
   CDP-1,2-diisopentadecanoylglycerol (13-methyl-tetradecanoyl, iso-C15) + Glycerol 3-phosphate → Phosphatidylglycerophosphate (13-methyltetradecanoyl, iso-C15) + CMP + H+  (cytosol)
   Genes: ADH66_RS00265 or ADH66_RS17585

35. isopentadecanoyl-glycerol-3-phosphate O-acyltransferase, EC 2.3.1.15
   Glycerol 3-phosphate + H+ + fa3coa,Iso-C15:0 CoA Isopentadecanoyl-CoA → 1-isopentadecanoyl-sn-glycerol 3-phosphate (13-methyl-tetradecanoyl, iso-C15) + CoA  (cytosol)
   Genes: ADH66_RS04250 and ADH66_RS14875

36. isoheptadecanoyl-1-acylglycerol-3-phosphate O-acyltransferase, EC 2.3.1.51
   1-isoheptadecanoyl-sn-glycerol 3-phosphate (15-methyl-hexadecanoyl, iso-C17) + fa11coa, Iso-C17:0 CoA Isoheptadecanoyl-CoA → 1,2-diisoheptadecanoyl-sn-glycerol 3-phosphate (15-methyl-hexadecanoyl, iso-C17) + CoA  (cytosol)
   Genes: ADH66_RS00510

37. isoheptadecanoyl-phosphatidate cytidylyltransferase, EC 2.7.7.41
   CTP + H+ + 1,2-diisoheptadecanoyl-sn-glycerol 3-phosphate (15-methyl-hexadecanoyl, iso-C17) → CDP-1,2-diisoheptadecanoylglycerol (15-methyl-hexadecanoyl, iso-C17) + Diphosphate  (cytosol)
   Genes: ADH66_RS11645

38. isoheptadecanoyl-CDPdiacylglycerolsn-glycerol-3-phosphate 3-phosphatidyltransferase, EC 2.7.8.5
   CDP-1,2-diisoheptadecanoylglycerol (15-methyl-hexadecanoyl, iso-C17) + Glycerol 3-phosphate → CMP + H+ + Phosphatidylglycerophosphate (15-methyl-hexadecanoyl, iso-C17)  (cytosol)
   Genes: ADH66_RS00265 or ADH66_RS17585

39. isoheptadecanoyl-Phosphatidylglycerophosphate phosphohydrolase, EC 3.1.3.27
   Phosphatidylglycerophosphate (15-methyl-hexadecanoyl, iso-C17) + H2O → Phosphatidylglycerol (15-methyl-hexadecanoyl, iso-C17) + phosphate  (cytosol)

40. isoheptadecanoyl-CDPdiacylglycerol-serine O-phosphatidyltransferase, EC 2.7.8.8
   CDP-1,2-diisoheptadecanoylglycerol (15-methyl-hexadecanoyl, iso-C17) + L-serine → CMP + H+ + Phosphatidylserine (15-methyl-hexadecanoyl, iso-C17)  (cytosol)

41. isoheptadecanoyl-phosphatidylserine decarboxylase, EC 4.1.1.65
   Phosphatidylserine (15-methyl-hexadecanoyl, iso-C17) + H+ → Phosphatidylethanolamine (15-methyl-hexadecanoyl, iso-C17) + CO2  (cytosol)

42. isoheptadecanoyl-glycerol-3-phosphate O-acyltransferase, EC 2.3.1.15
   Glycerol 3-phosphate + fa11coa, Iso-C17:0 CoA Isoheptadecanoyl-CoA → 1-isoheptadecanoyl-sn-glycerol 3-phosphate (15-methyl-hexadecanoyl, iso-C17) + CoA  (cytosol)
   Genes: ADH66_RS04250 and ADH66_RS14875

43. isohexadecanoyl-1-acylglycerol-3-phosphate O-acyltransferase, EC 2.3.1.51
   1-isohexadecanoyl-sn-glycerol 3-phosphate (14-methyl-pentadecanoyl, iso-C16) + fa6coa,Iso-C16:0 CoA Isohexadecanoyl-CoA → 1,2-diisohexadecanoyl-sn-glycerol 3-phosphate (14-methyl-pentadecanoyl, iso-C16) + CoA + H+  (cytosol)
   Genes: ADH66_RS00510

44. isohexadecanoyl-phosphatidate cytidylyltransferase, EC 2.7.7.41
   CTP + H+ + 1,2-diisohexadecanoyl-sn-glycerol 3-phosphate (14-methyl-pentadecanoyl, iso-C16) → CDP-1,2-diisohexadecanoylglycerol (14-methyl-pentadecanoyl, iso-C16) + Diphosphate  (cytosol)
   Genes: ADH66_RS11645

45. isohexadecanoyl-CDPdiacylglycerolsn-glycerol-3-phosphate 3-phosphatidyltransferase, EC 2.7.8.5
   CDP-1,2-diisohexadecanoylglycerol (14-methyl-pentadecanoyl, iso-C16) + Glycerol 3-phosphate → Phosphatidylglycerophosphate (14-methylpentadecanoyl, iso-C16) + CMP + H+  (cytosol)
   Genes: ADH66_RS17585 or ADH66_RS00265

46. isohexadecanoyl-glycerol-3-phosphate O-acyltransferase, EC 2.3.1.15
   Glycerol 3-phosphate + H+ + fa6coa,Iso-C16:0 CoA Isohexadecanoyl-CoA → 1-isohexadecanoyl-sn-glycerol 3-phosphate (14-methyl-pentadecanoyl, iso-C16) + CoA  (cytosol)
   Genes: ADH66_RS14875 and ADH66_RS04250

47. anteisopentadecanoyl-1-acylglycerol-3-phosphate O-acyltransferase, EC 2.3.1.51
   1-anteisopentadecanoyl-sn-glycerol 3-phosphate (12-methyl-tetradecanoyl, anteiso-C15) + fa4coa,Anteiso-C15:0 CoA Anteisopentadecanoyl-CoA → 1,2-dianteisopentadecanoyl-sn-glycerol 3-phosphate (12-methyl-tetradecanoyl, anteiso-C15) + CoA + H+  (cytosol)
   Genes: ADH66_RS00510

48. anteisopentadecanoyl-phosphatidate cytidylyltransferase, EC 2.7.7.41
   CTP + H+ + 1,2-dianteisopentadecanoyl-sn-glycerol 3-phosphate (12-methyl-tetradecanoyl, anteiso-C15) → CDP-1,2-dianteisopentadecanoylglycerol (12-methyl-tetradecanoyl, anteiso-C15) + Diphosphate  (cytosol)
   Genes: ADH66_RS11645

49. anteisopentadecanoyl-CDPdiacylglycerolsn-glycerol-3-phosphate 3-phosphatidyltransferase, EC 2.7.8.5
   CDP-1,2-dianteisopentadecanoylglycerol (12-methyl-tetradecanoyl, anteiso-C15) + Glycerol 3-phosphate → Phosphatidylglycerophosphate (12-methyl-tetradecanoyl, anteiso-C15) + CMP + H+  (cytosol)
   Genes: ADH66_RS00265 or ADH66_RS17585

50. anteisopentadecanoyl-glycerol-3-phosphate O-acyltransferase, EC 2.3.1.15
   fa4coa,Anteiso-C15:0 CoA Anteisopentadecanoyl-CoA + Glycerol 3-phosphate + H+ → 1-anteisopentadecanoyl-sn-glycerol 3-phosphate (12-methyl-tetradecanoyl, anteiso-C15) + CoA  (cytosol)
   Genes: ADH66_RS14875 and ADH66_RS04250

51. anteisoheptadecanoyl-1-acylglycerol-3-phosphate O-acyltransferase, EC 2.3.1.51
   1-anteisoheptadecanoyl-sn-glycerol 3-phosphate (14-methyl-hexadecanoyl, anteiso-C17) + fa12coa,Anteiso-C17:0 CoA Anteisoheptadecanoyl-CoA → 1,2-dianteisoheptadecanoyl-sn-glycerol 3-phosphate (14-methyl-hexadecanoyl, anteiso-C17) + CoA  (cytosol)
   Genes: ADH66_RS00510

52. anteisoheptadecanoyl-phosphatidate cytidylyltransferase, EC 2.7.7.41
   CTP + H+ + 1,2-dianteisoheptadecanoyl-sn-glycerol 3-phosphate (14-methyl-hexadecanoyl, anteiso-C17) → CDP-1,2-dianteisoheptadecanoylglycerol (14-methyl-hexadecanoyl, anteiso-C17) + Diphosphate  (cytosol)
   Genes: ADH66_RS11645

53. anteisoheptadecanoyl-CDPdiacylglycerolsn-glycerol-3-phosphate 3-phosphatidyltransferase, EC 2.7.8.5
   CDP-1,2-dianteisoheptadecanoylglycerol (14-methyl-hexadecanoyl, anteiso-C17) + Glycerol 3-phosphate → CMP + H+ + Phosphatidylglycerophosphate (14-methyl-hexadecanoyl, anteiso-C17)  (cytosol)
   Genes: ADH66_RS00265 or ADH66_RS17585

54. anteisoheptadecanoyl-Phosphatidylglycerophosphate phosphohydrolase, EC 3.1.3.27
   Phosphatidylglycerophosphate (14-methyl-hexadecanoyl, anteiso-C17) + H2O → Phosphatidylglycerol (14-methyl-hexadecanoyl, anteiso-C17) + phosphate  (cytosol)

55. anteisoheptadecanoyl-CDPdiacylglycerol-serine O-phosphatidyltransferase, EC 2.7.8.8
   CDP-1,2-dianteisoheptadecanoylglycerol (14-methyl-hexadecanoyl, anteiso-C17) + L-serine → CMP + H+ + Phosphatidylserine (14-methyl-hexadecanoyl, anteiso-C17)  (cytosol)

56. anteisoheptadecanoyl-phosphatidylserine decarboxylase, EC 4.1.1.65
   Phosphatidylserine (14-methyl-hexadecanoyl, anteiso-C17) + H+ → Phosphatidylethanolamine (14-methyl-hexadecanoyl, anteiso-C17) + CO2  (cytosol)

57. anteisoheptadecanoyl-glycerol-3-phosphate O-acyltransferase, EC 2.3.1.15
   fa12coa,Anteiso-C17:0 CoA Anteisoheptadecanoyl-CoA + Glycerol 3-phosphate → 1-anteisoheptadecanoyl-sn-glycerol 3-phosphate (14-methyl-hexadecanoyl, anteiso-C17) + CoA  (cytosol)
   Genes: ADH66_RS14875 and ADH66_RS04250

58. diacylglycerol kinase (n-C12:0), EC 2.7.1.107
   1,2-Diacyl-sn-glycerol (didodecanoyl, n-C12:0) + ATP → ADP + H+ + 1,2-didodecanoyl-sn-glycerol 3-phosphate  (cytosol)
   Genes: ADH66_RS16290

59. CDP-diacylglycerol synthetase (n-C12:0), EC 2.7.7.41
   CTP + H+ + 1,2-didodecanoyl-sn-glycerol 3-phosphate → CDP-1,2-didodecanoylglycerol + Diphosphate  (cytosol)
   Genes: ADH66_RS11645

60. Phosphatidylglycerol synthase (n-C12:0), EC 2.7.8.5
   CDP-1,2-didodecanoylglycerol + Glycerol 3-phosphate → Phosphatidylglycerophosphate (didodecanoyl, n-C12:0) + CMP + H+  (cytosol)
   Genes: ADH66_RS17585 or ADH66_RS00265

61. diacylglycerol kinase (n-C14:0), EC 2.7.1.107
   1,2-Diacyl-sn-glycerol (ditetradecanoyl, n-C14:0) + ATP → ADP + H+ + 1,2-ditetradecanoyl-sn-glycerol 3-phosphate  (cytosol)
   Genes: ADH66_RS16290

62. diacylglycerol kinase (n-C14:1), EC 2.7.1.107
   1,2-Diacyl-sn-glycerol (ditetradec-7-enoyl, n-C14:1) + ATP → ADP + H+ + 1,2-ditetradec-7-enoyl-sn-glycerol 3-phosphate  (cytosol)
   Genes: ADH66_RS16290

63. CDP-diacylglycerol synthetase (n-C14:1), EC 2.7.7.41
   CTP + H+ + 1,2-ditetradec-7-enoyl-sn-glycerol 3-phosphate → CDP-1,2-ditetradec-7-enoylglycerol + Diphosphate  (cytosol)
   Genes: ADH66_RS11645

64. Phosphatidylglycerol synthase (n-C14:1), EC 2.7.8.5
   CDP-1,2-ditetradec-7-enoylglycerol + Glycerol 3-phosphate → Phosphatidylglycerophosphate (ditetradec-7-enoyl, n-C14:1) + CMP + H+  (cytosol)
   Genes: ADH66_RS17585 or ADH66_RS00265

65. diacylglycerol kinase (n-C16:0), EC 2.7.1.107
   1,2-Diacyl-sn-glycerol (dihexadecanoyl, n-C16:0) + ATP → ADP + H+ + 1,2-dihexadecanoyl-sn-glycerol 3-phosphate  (cytosol)
   Genes: ADH66_RS16290

66. diacylglycerol kinase (n-C16:1), EC 2.7.1.107
   1,2-Diacyl-sn-glycerol (dihexadec-9-enoyl, n-C16:1) + ATP → ADP + H+ + 1,2-dihexadec-9-enoyl-sn-glycerol 3-phosphate  (cytosol)
   Genes: ADH66_RS16290

67. CDP-diacylglycerol synthetase (n-C16:1), EC 2.7.7.41
   CTP + H+ + 1,2-dihexadec-9-enoyl-sn-glycerol 3-phosphate → CDP-1,2-dihexadec-9-enoylglycerol + Diphosphate  (cytosol)
   Genes: ADH66_RS11645

68. Phosphatidylglycerol synthase (n-C16:1), EC 2.7.8.5
   CDP-1,2-dihexadec-9-enoylglycerol + Glycerol 3-phosphate → Phosphatidylglycerophosphate (dihexadec-9-enoyl, n-C16:1) + CMP + H+  (cytosol)
   Genes: ADH66_RS17585 or ADH66_RS00265

69. diacylglycerol kinase (n-C18:0), EC 2.7.1.107
   1,2-Diacyl-sn-glycerol (dioctadecanoyl, n-C18:0) + ATP → ADP + H+ + 1,2-dioctadecanoyl-sn-glycerol 3-phosphate  (cytosol)
   Genes: ADH66_RS16290

70. diacylglycerol kinase (n-C18:1), EC 2.7.1.107
   1,2-Diacyl-sn-glycerol (dioctadec-11-enoyl, n-C18:1) + ATP → ADP + H+ + 1,2-dioctadec-11-enoyl-sn-glycerol 3-phosphate  (cytosol)
   Genes: ADH66_RS16290

71. CDP-diacylglycerol synthetase (n-C18:1), EC 2.7.7.41
   CTP + H+ + 1,2-dioctadec-11-enoyl-sn-glycerol 3-phosphate → CDP-1,2-dioctadec-11-enoylglycerol + Diphosphate  (cytosol)
   Genes: ADH66_RS11645

72. Phosphatidylglycerol synthase (n-C18:1), EC 2.7.8.5
   CDP-1,2-dioctadec-11-enoylglycerol + Glycerol 3-phosphate → Phosphatidylglycerophosphate (dioctadec-11-enoyl, n-C18:1) + CMP + H+  (cytosol)
   Genes: ADH66_RS17585 or ADH66_RS00265

73. Glycerophosphodiester Phosphodiesterase (Glycerophosphocholine), EC 3.1.4.2, 3.1.4.46
   sn-Glycero-3-phosphocholine + H2O → Choline + Glycerol 3-phosphate + H+  (cytosol)
   Genes: ADH66_RS04315

74. glycerol-3-phosphate acyltransferase (C12:0), EC 2.3.1.15
   Glycerol 3-phosphate + Dodecanoyl-ACP (n-C12:0ACP) → 1-acyl-sn-glycerol 3-phosphate(2-) + acyl carrier protein  (cytosol)
   Genes: ADH66_RS14875 and ADH66_RS04250

75. 1-tetradecanoyl-sn-glycerol 3-phosphate O-acyltransferase (n-C12:0), EC 2.3.1.51
   1-acyl-sn-glycerol 3-phosphate(2-) + Dodecanoyl-ACP (n-C12:0ACP) → 1,2-didodecanoyl-sn-glycerol 3-phosphate + acyl carrier protein  (cytosol)
   Genes: ADH66_RS00510

76. Lysophospholipase L1 (2-acylglycerophosphotidate, n-C12:0), EC 3.1.1.5
   1-acyl-sn-glycerol 3-phosphate(2-) + H2O → laurate + Glycerol 3-phosphate + H+  (cytosol)
   Genes: ADH66_RS00530

77. glycerol-3-phosphate acyltransferase (C14:0), EC 2.3.1.15
   Glycerol 3-phosphate + Myristoyl-ACP (n-C14:0ACP) → 1-tetradecanoyl-sn-glycerol 3-phosphate + acyl carrier protein  (cytosol)
   Genes: ADH66_RS04250 and ADH66_RS14875

78. 1-tetradecanoyl-sn-glycerol 3-phosphate O-acyltransferase (n-C14:0), EC 2.3.1.51
   1-tetradecanoyl-sn-glycerol 3-phosphate + Myristoyl-ACP (n-C14:0ACP) → acyl carrier protein + 1,2-ditetradecanoyl-sn-glycerol 3-phosphate  (cytosol)
   Genes: ADH66_RS00510

79. Lysophospholipase L1 (2-acylglycerophosphotidate, n-C14:0), EC 3.1.1.5
   1-tetradecanoyl-sn-glycerol 3-phosphate + H2O → Glycerol 3-phosphate + H+ + tetradecanoate (n-C14:0)  (cytosol)
   Genes: ADH66_RS00530

80. glycerol-3-phosphate acyltransferase (C14:1), EC 2.3.1.15
   Glycerol 3-phosphate + cis-tetradec-7-enoyl-[acyl-carrier protein] (n-C14:1) → 1-tetradec-7-enoyl-sn-glycerol 3-phosphate + acyl carrier protein  (cytosol)
   Genes: ADH66_RS04250 and ADH66_RS14875

81. 1-tetradec-7-enoyl-sn-glycerol 3-phosphate O-acyltransferase (n-C14:1), EC 2.3.1.51
   1-tetradec-7-enoyl-sn-glycerol 3-phosphate + cis-tetradec-7-enoyl-[acyl-carrier protein] (n-C14:1) → 1,2-ditetradec-7-enoyl-sn-glycerol 3-phosphate + acyl carrier protein  (cytosol)
   Genes: ADH66_RS00510

82. Lysophospholipase L1 (2-acylglycerophosphotidate, n-C14:1), EC 3.1.1.5
   1-tetradec-7-enoyl-sn-glycerol 3-phosphate + H2O → tetradecenoate (n-C14:1) + Glycerol 3-phosphate + H+  (cytosol)
   Genes: ADH66_RS00530

83. glycerol-3-phosphate acyltransferase (C16:0), EC 2.3.1.15
   Glycerol 3-phosphate + Palmitoyl-ACP (n-C16:0ACP) → 1-hexadecanoyl-sn-glycerol 3-phosphate + acyl carrier protein  (cytosol)
   Genes: ADH66_RS14875 and ADH66_RS04250

84. 1-hexadecanoyl-sn-glycerol 3-phosphate O-acyltransferase (n-C16:0), EC 2.3.1.51
   1-hexadecanoyl-sn-glycerol 3-phosphate + Palmitoyl-ACP (n-C16:0ACP) → acyl carrier protein + 1,2-dihexadecanoyl-sn-glycerol 3-phosphate  (cytosol)
   Genes: ADH66_RS00510

85. Lysophospholipase L1 (2-acylglycerophosphotidate, n-C16:0), EC 3.1.1.5
   1-hexadecanoyl-sn-glycerol 3-phosphate + H2O → Glycerol 3-phosphate + H+ + Hexadecanoate (n-C16:0)  (cytosol)
   Genes: ADH66_RS00530

86. glycerol-3-phosphate acyltransferase (C16:1), EC 2.3.1.15
   Glycerol 3-phosphate + cis-hexadec-9-enoyl-[acyl-carrier protein] (n-C16:1) → 1-hexadec-9-enoyl-sn-glycerol 3-phosphate + acyl carrier protein  (cytosol)
   Genes: ADH66_RS14875 and ADH66_RS04250

87. 1-hexadec-7-enoyl-sn-glycerol 3-phosphate O-acyltransferase (n-C16:1), EC 2.3.1.51
   1-hexadec-9-enoyl-sn-glycerol 3-phosphate + cis-hexadec-9-enoyl-[acyl-carrier protein] (n-C16:1) → 1,2-dihexadec-9-enoyl-sn-glycerol 3-phosphate + acyl carrier protein  (cytosol)
   Genes: ADH66_RS00510

88. Lysophospholipase L1 (2-acylglycerophosphotidate, n-C16:1), EC 3.1.1.5
   1-hexadec-9-enoyl-sn-glycerol 3-phosphate + H2O → Glycerol 3-phosphate + H+ + Hexadecenoate (n-C16:1)  (cytosol)
   Genes: ADH66_RS00530

89. glycerol-3-phosphate acyltransferase (C18:0), EC 2.3.1.15
   Glycerol 3-phosphate + Octadecanoyl-ACP (n-C18:0ACP) → 1-octadecanoyl-sn-glycerol 3-phosphate + acyl carrier protein  (cytosol)
   Genes: ADH66_RS14875 and ADH66_RS04250

90. 1-octadecanoyl-sn-glycerol 3-phosphate O-acyltransferase (n-C18:0), EC 2.3.1.51
   Octadecanoyl-ACP (n-C18:0ACP) + 1-octadecanoyl-sn-glycerol 3-phosphate → acyl carrier protein + 1,2-dioctadecanoyl-sn-glycerol 3-phosphate  (cytosol)
   Genes: ADH66_RS00510

91. Lysophospholipase L1 (2-acylglycerophosphotidate, n-C18:0), EC 3.1.1.5
   1-octadecanoyl-sn-glycerol 3-phosphate + H2O → Glycerol 3-phosphate + H+ + octadecanoate (n-C18:0)  (cytosol)
   Genes: ADH66_RS00530

92. glycerol-3-phosphate acyltransferase (C18:1), EC 2.3.1.15
   Glycerol 3-phosphate + cis-octadec-11-enoyl-[acyl-carrier protein] (n-C18:1) → 1-octadec-11-enoyl-sn-glycerol 3-phosphate + acyl carrier protein  (cytosol)
   Genes: ADH66_RS04250 and ADH66_RS14875

93. 1-octadec-7-enoyl-sn-glycerol 3-phosphate O-acyltransferase (n-C18:1), EC 2.3.1.51
   1-octadec-11-enoyl-sn-glycerol 3-phosphate + cis-octadec-11-enoyl-[acyl-carrier protein] (n-C18:1) → 1,2-dioctadec-11-enoyl-sn-glycerol 3-phosphate + acyl carrier protein  (cytosol)
   Genes: ADH66_RS00510

94. Lysophospholipase L1 (2-acylglycerophosphotidate, n-C18:1), EC 3.1.1.5
   1-octadec-11-enoyl-sn-glycerol 3-phosphate + H2O → Glycerol 3-phosphate + H+ + octadecenoate (n-C18:1)  (cytosol)
   Genes: ADH66_RS00530

95. Glycerol-3-Phosphate Dehydrogenase (NAD), EC 1.1.1.94
   Glycerol 3-phosphate + NAD+ ⇌ Dihydroxyacetone phosphate + H+ + NADH  (cytosol)
   Genes: ADH66_RS16610

96. anteisoheptadecanoyl-Diacylglycerol kinase, EC 2.7.1.107
   1,2-Dianteisoheptadecanoyl-sn-glycerol + ATP → ADP + H+ + 1,2-dianteisoheptadecanoyl-sn-glycerol 3-phosphate (14-methyl-hexadecanoyl, anteiso-C17)  (cytosol)
   Genes: ADH66_RS16290

97. anteisopentadecanoyl-Diacylglycerol kinase, EC 2.7.1.107
   1,2-Dianteisopentadecanoyl-sn-glycerol + ATP → ADP + H+ + 1,2-dianteisopentadecanoyl-sn-glycerol 3-phosphate (12-methyl-tetradecanoyl, anteiso-C15)  (cytosol)
   Genes: ADH66_RS16290

98. isoheptadecanoyl-Diacylglycerol kinase, EC 2.7.1.107
   1,2-Diisoheptadecanoyl-sn-glycerol + ATP → ADP + H+ + 1,2-diisoheptadecanoyl-sn-glycerol 3-phosphate (15-methyl-hexadecanoyl, iso-C17)  (cytosol)
   Genes: ADH66_RS16290

99. isohexadecanoyl-Diacylglycerol kinase, EC 2.7.1.107
   1,2-Diisohexadecanoyl-sn-glycerol + ATP → ADP + H+ + 1,2-diisohexadecanoyl-sn-glycerol 3-phosphate (14-methyl-pentadecanoyl, iso-C16)  (cytosol)
   Genes: ADH66_RS16290

100. isopentadecanoyl-Diacylglycerol kinase, EC 2.7.1.107
   1,2-Diisopentadecanoyl-sn-glycerol + ATP → ADP + H+ + 1,2-diisopentadecanoyl-sn-glycerol 3-phosphate (13-methyl-tetradecanoyl, iso-C15)  (cytosol)
   Genes: ADH66_RS16290

101. isotetradecanoyl-Diacylglycerol kinase, EC 2.7.1.107
   1,2-Diisotetradecanoyl-sn-glycerol + ATP → ADP + H+ + 1,2-diisotetradecanoyl-sn-glycerol 3-phosphate (12-methyl-tridecanoyl, iso-C14)  (cytosol)
   Genes: ADH66_RS16290

102. Lysophospholipase L1 (2-acylglycerophosphoethanolamine, n-C12:0), EC 3.1.1.5
   1-Acyl-sn-glycero-3-phosphoethanolamine (n-C12:0) + H2O → laurate + sn-Glycero-3-phosphoethanolamine + H+  (cytosol)
   Genes: ADH66_RS00530

103. Glycerophosphodiester phosphodiesterase (Glycerophosphoethanolamine), EC 3.1.4.46
   sn-Glycero-3-phosphoethanolamine + H2O → Ethanolamine + Glycerol 3-phosphate + H+  (cytosol)
   Genes: ADH66_RS04315

104. Lysophospholipase L1 (2-acylglycerophosphoethanolamine, n-C14:0), EC 3.1.1.5
   1-Acyl-sn-glycero-3-phosphoethanolamine (n-C14:0) + H2O → sn-Glycero-3-phosphoethanolamine + H+ + tetradecanoate (n-C14:0)  (cytosol)
   Genes: ADH66_RS00530

105. Lysophospholipase L1 (2-acylglycerophosphoethanolamine, n-C14:1), EC 3.1.1.5
   1-Acyl-sn-glycero-3-phosphoethanolamine (n-C14:1) + H2O → sn-Glycero-3-phosphoethanolamine + H+ + tetradecenoate (n-C14:1)  (cytosol)
   Genes: ADH66_RS00530

106. Lysophospholipase L1 (2-acylglycerophosphoethanolamine, n-C16:0), EC 3.1.1.5
   1-Acyl-sn-glycero-3-phosphoethanolamine (n-C16:0) + H2O → sn-Glycero-3-phosphoethanolamine + H+ + Hexadecanoate (n-C16:0)  (cytosol)
   Genes: ADH66_RS00530

107. Lysophospholipase L1 (2-acylglycerophosphoethanolamine, n-C16:1), EC 3.1.1.5
   1-Acyl-sn-glycero-3-phosphoethanolamine (n-C16:1) + H2O → sn-Glycero-3-phosphoethanolamine + H+ + Hexadecenoate (n-C16:1)  (cytosol)
   Genes: ADH66_RS00530

108. Lysophospholipase L1 (2-acylglycerophosphoethanolamine, n-C18:0), EC 3.1.1.5
   1-Acyl-sn-glycero-3-phosphoethanolamine (n-C18:0) + H2O → sn-Glycero-3-phosphoethanolamine + H+ + octadecanoate (n-C18:0)  (cytosol)
   Genes: ADH66_RS00530

109. Lysophospholipase L1 (2-acylglycerophosphoethanolamine, n-C18:1), EC 3.1.1.5
   1-Acyl-sn-glycero-3-phosphoethanolamine (n-C18:1) + H2O → sn-Glycero-3-phosphoethanolamine + H+ + octadecenoate (n-C18:1)  (cytosol)
   Genes: ADH66_RS00530

110. Lysophospholipase L1 (2-acylglycerophosphoglycerol, n-C12:0), EC 3.1.1.5
   1-Acyl-sn-glycero-3-phosphoglycerol (n-C12:0) + H2O → laurate + Glycerophosphoglycerol + H+  (cytosol)
   Genes: ADH66_RS00530

111. Glycerophosphodiester phosphodiesterase (Glycerophosphoglycerol), EC 3.1.4.46
   Glycerophosphoglycerol + H2O → Glycerol 3-phosphate + Glycerol + H+  (cytosol)
   Genes: ADH66_RS04315

112. Lysophospholipase L1 (2-acylglycerophosphoglycerol, n-C14:0), EC 3.1.1.5
   1-Acyl-sn-glycero-3-phosphoglycerol (n-C14:0) + H2O → Glycerophosphoglycerol + H+ + tetradecanoate (n-C14:0)  (cytosol)
   Genes: ADH66_RS00530

113. Lysophospholipase L1 (2-acylglycerophosphoglycerol, n-C14:1), EC 3.1.1.5
   1-Acyl-sn-glycero-3-phosphoglycerol (n-C14:1) + H2O → Glycerophosphoglycerol + H+ + tetradecenoate (n-C14:1)  (cytosol)
   Genes: ADH66_RS00530

114. Lysophospholipase L1 (2-acylglycerophosphoglycerol, n-C16:0), EC 3.1.1.5
   1-Acyl-sn-glycero-3-phosphoglycerol (n-C16:0) + H2O → Glycerophosphoglycerol + H+ + Hexadecanoate (n-C16:0)  (cytosol)
   Genes: ADH66_RS00530

115. Lysophospholipase L1 (2-acylglycerophosphoglycerol, n-C16:1), EC 3.1.1.5
   1-Acyl-sn-glycero-3-phosphoglycerol (n-C16:1) + H2O → Glycerophosphoglycerol + H+ + Hexadecenoate (n-C16:1)  (cytosol)
   Genes: ADH66_RS00530

116. Lysophospholipase L1 (2-acylglycerophosphoglycerol, n-C18:0), EC 3.1.1.5
   1-Acyl-sn-glycero-3-phosphoglycerol (n-C18:0) + H2O → Glycerophosphoglycerol + H+ + octadecanoate (n-C18:0)  (cytosol)
   Genes: ADH66_RS00530

117. Lysophospholipase L1 (2-acylglycerophosphoglycerol, n-C18:1), EC 3.1.1.5
   1-Acyl-sn-glycero-3-phosphoglycerol (n-C18:1) + H2O → Glycerophosphoglycerol + H+ + octadecenoate (n-C18:1)  (cytosol)
   Genes: ADH66_RS00530

118. Lysophospholipase L2 (2-acylglycerophosphotidate, n-C12:0), EC 3.1.1.5
   2-dodecanoyl-sn-glycerol 3-phosphate + H2O → laurate + Glycerol 3-phosphate + 2 H+  (cytosol)
   Genes: ADH66_RS00530

119. Lysophospholipase L2 (2-acylglycerophosphotidate, n-C14:0), EC 3.1.1.5
   2-tetradecanoyl-sn-glycerol 3-phosphate + H2O → Glycerol 3-phosphate + 2 H+ + tetradecanoate (n-C14:0)  (cytosol)
   Genes: ADH66_RS00530

120. Lysophospholipase L2 (2-acylglycerophosphotidate, n-C14:1), EC 3.1.1.5
   2-tetradec-7-enoyl-sn-glycerol 3-phosphate + H2O → Glycerol 3-phosphate + 2 H+ + tetradecenoate (n-C14:1)  (cytosol)
   Genes: ADH66_RS00530

121. Lysophospholipase L2 (2-acylglycerophosphotidate, n-C16:0), EC 3.1.1.5
   2-hexadecanoyl-sn-glycerol 3-phosphate + H2O → Glycerol 3-phosphate + 2 H+ + Hexadecanoate (n-C16:0)  (cytosol)
   Genes: ADH66_RS00530

122. Lysophospholipase L2 (2-acylglycerophosphotidate, n-C16:1), EC 3.1.1.5
   2-hexadec-9-enoyl-sn-glycerol 3-phosphate + H2O → Glycerol 3-phosphate + 2 H+ + Hexadecenoate (n-C16:1)  (cytosol)
   Genes: ADH66_RS00530

123. Lysophospholipase L2 (2-acylglycerophosphotidate, n-C18:0), EC 3.1.1.5
   2-octadecanoyl-sn-glycerol 3-phosphate + H2O → Glycerol 3-phosphate + 2 H+ + octadecanoate (n-C18:0)  (cytosol)
   Genes: ADH66_RS00530

124. Lysophospholipase L2 (2-acylglycerophosphotidate, n-C18:1), EC 3.1.1.5
   2-octadec-11-enoyl-sn-glycerol 3-phosphate + H2O → Glycerol 3-phosphate + 2 H+ + octadecenoate (n-C18:1)  (cytosol)
   Genes: ADH66_RS00530

125. Lysophospholipase L2 (2-acylglycerophosphoethanolamine, n-C12:0), EC 3.1.1.5
   2-Acyl-sn-glycero-3-phosphoethanolamine (n-C12:0) + H2O → laurate + sn-Glycero-3-phosphoethanolamine + H+  (cytosol)
   Genes: ADH66_RS00530

126. Lysophospholipase L2 (2-acylglycerophosphoethanolamine, n-C14:0), EC 3.1.1.5
   2-Acyl-sn-glycero-3-phosphoethanolamine (n-C14:0) + H2O → sn-Glycero-3-phosphoethanolamine + H+ + tetradecanoate (n-C14:0)  (cytosol)
   Genes: ADH66_RS00530

127. Lysophospholipase L2 (2-acylglycerophosphoethanolamine, n-C14:1), EC 3.1.1.5
   2-Acyl-sn-glycero-3-phosphoethanolamine (n-C14:1) + H2O → sn-Glycero-3-phosphoethanolamine + H+ + tetradecenoate (n-C14:1)  (cytosol)
   Genes: ADH66_RS00530

128. Lysophospholipase L2 (2-acylglycerophosphoethanolamine, n-C16:0), EC 3.1.1.5
   2-Acyl-sn-glycero-3-phosphoethanolamine (n-C16:0) + H2O → sn-Glycero-3-phosphoethanolamine + H+ + Hexadecanoate (n-C16:0)  (cytosol)
   Genes: ADH66_RS00530

129. Lysophospholipase L2 (2-acylglycerophosphoethanolamine, n-C16:1), EC 3.1.1.5
   2-Acyl-sn-glycero-3-phosphoethanolamine (n-C16:1) + H2O → sn-Glycero-3-phosphoethanolamine + H+ + Hexadecenoate (n-C16:1)  (cytosol)
   Genes: ADH66_RS00530

130. Lysophospholipase L2 (2-acylglycerophosphoethanolamine, n-C18:0), EC 3.1.1.5
   2-Acyl-sn-glycero-3-phosphoethanolamine (n-C18:0) + H2O → sn-Glycero-3-phosphoethanolamine + H+ + octadecanoate (n-C18:0)  (cytosol)
   Genes: ADH66_RS00530

131. Lysophospholipase L2 (2-acylglycerophosphoethanolamine, n-C18:1), EC 3.1.1.5
   2-Acyl-sn-glycero-3-phosphoethanolamine (n-C18:1) + H2O → sn-Glycero-3-phosphoethanolamine + H+ + octadecenoate (n-C18:1)  (cytosol)
   Genes: ADH66_RS00530

132. Lysophospholipase L2 (2-acylglycerophosphoglycerol, n-C12:0), EC 3.1.1.5
   2-Acyl-sn-glycero-3-phosphoglycerol (n-C12:0) + H2O → laurate + Glycerophosphoglycerol + H+  (cytosol)
   Genes: ADH66_RS00530

133. Lysophospholipase L2 (2-acylglycerophosphoglycerol, n-C14:0), EC 3.1.1.5
   2-Acyl-sn-glycero-3-phosphoglycerol (n-C14:0) + H2O → Glycerophosphoglycerol + H+ + tetradecanoate (n-C14:0)  (cytosol)
   Genes: ADH66_RS00530

134. Lysophospholipase L2 (2-acylglycerophosphoglycerol, n-C14:1), EC 3.1.1.5
   2-Acyl-sn-glycero-3-phosphoglycerol (n-C14:1) + H2O → Glycerophosphoglycerol + H+ + tetradecenoate (n-C14:1)  (cytosol)
   Genes: ADH66_RS00530

135. Lysophospholipase L2 (2-acylglycerophosphoglycerol, n-C16:0), EC 3.1.1.5
   2-Acyl-sn-glycero-3-phosphoglycerol (n-C16:0) + H2O → Glycerophosphoglycerol + H+ + Hexadecanoate (n-C16:0)  (cytosol)
   Genes: ADH66_RS00530

136. Lysophospholipase L2 (2-acylglycerophosphoglycerol, n-C16:1), EC 3.1.1.5
   2-Acyl-sn-glycero-3-phosphoglycerol (n-C16:1) + H2O → Glycerophosphoglycerol + H+ + Hexadecenoate (n-C16:1)  (cytosol)
   Genes: ADH66_RS00530

137. Lysophospholipase L2 (2-acylglycerophosphoglycerol, n-C18:0), EC 3.1.1.5
   2-Acyl-sn-glycero-3-phosphoglycerol (n-C18:0) + H2O → Glycerophosphoglycerol + H+ + octadecanoate (n-C18:0)  (cytosol)
   Genes: ADH66_RS00530

138. Lysophospholipase L2 (2-acylglycerophosphoglycerol, n-C18:1), EC 3.1.1.5
   2-Acyl-sn-glycero-3-phosphoglycerol (n-C18:1) + H2O → Glycerophosphoglycerol + H+ + octadecenoate (n-C18:1)  (cytosol)
   Genes: ADH66_RS00530

Genes: ADH66_RS00195, ADH66_RS00510, ADH66_RS16290, ADH66_RS11645, ADH66_RS14875, ADH66_RS04250, ADH66_RS16610, ADH66_RS04315, ADH66_RS00530, ADH66_RS17585, ADH66_RS00265

Subsystem: Glycerophospholipid metabolism